Biosynthesis of secondary metabolites - Laccaria bicolor (part 3 of 3)
KEGG pathway lbc01110
Organism: Laccaria bicolor (Eukaryotes > Fungi > Basidiomycetes > Agaricomycetes)
The steps and any description are KEGG's general ones. This genome's genes are matched to them by orthology.

Further reactions
- 4-Hydroxy-3-polyprenylbenzoate <=> 3,4-Dihydroxy-5-polyprenylbenzoate. 4-Hydroxy-3-polyprenylbenzoate + 2 Reduced [2Fe-2S] ferredoxin + Oxygen + 2 H+ <=> 3,4-Dihydroxy-5-polyprenylbenzoate + 2 Oxidized [2Fe-2S] ferredoxin + H2O (R08770, EC 1.14.15.45). Catalysed by 4-hydroxy-3-polyprenylbenzoate 5-hydroxylase / 2-methoxy-6-polyprenylphenol 4-hydroxylase: LACBIDRAFT_305494.
- 3,4-Dihydroxy-5-polyprenylbenzoate <=> 3-Methoxy-4-hydroxy-5-polyprenylbenzoate. 3,4-Dihydroxy-5-polyprenylbenzoate + S-Adenosyl-L-methionine <=> 3-Methoxy-4-hydroxy-5-polyprenylbenzoate + S-Adenosyl-L-homocysteine (R08771, EC 2.1.1.114). Catalysed by polyprenyldihydroxybenzoate methyltransferase / 3-demethylubiquinol 3-O-methyltransferase: LACBIDRAFT_229597.
- 3-Methoxy-4-hydroxy-5-polyprenylbenzoate <=> 2-Polyprenyl-6-methoxyphenol. 3-Methoxy-4-hydroxy-5-polyprenylbenzoate <=> 2-Polyprenyl-6-methoxyphenol + CO2 (R08772, EC 4.1.1.130). Catalysed by 4-hydroxy-3-methoxy-5-polyprenylbenzoate decarboxylase: LACBIDRAFT_184142.
- 2-Polyprenyl-6-methoxyphenol <=> 2-Polyprenyl-6-methoxy-1,4-benzoquinone. 2-Polyprenyl-6-methoxyphenol + Oxygen <=> 2-Polyprenyl-6-methoxy-1,4-benzoquinone + H2O (R08773, EC 1.14.13.-). Catalysed by 4-hydroxy-3-polyprenylbenzoate 5-hydroxylase / 2-methoxy-6-polyprenylphenol 4-hydroxylase: LACBIDRAFT_305494.
- 2-Polyprenyl-6-methoxy-1,4-benzoquinone <=> 2-Polyprenyl-3-methyl-6-methoxy-1,4-benzoquinone. 2-Polyprenyl-6-methoxy-1,4-benzoquinone + S-Adenosyl-L-methionine <=> 2-Polyprenyl-3-methyl-6-methoxy-1,4-benzoquinone + S-Adenosyl-L-homocysteine (R08774). Catalysed by 2-methoxy-6-polyprenyl-1,4-benzoquinol methylase: LACBIDRAFT_323025.
- 2-Polyprenyl-3-methyl-5-hydroxy-6-methoxy-1,4-benzoquinone <=> Ubiquinone. 2-Polyprenyl-3-methyl-5-hydroxy-6-methoxy-1,4-benzoquinone + S-Adenosyl-L-methionine <=> Ubiquinone + S-Adenosyl-L-homocysteine (R08781, EC 2.1.1.64). Catalysed by polyprenyldihydroxybenzoate methyltransferase / 3-demethylubiquinol 3-O-methyltransferase: LACBIDRAFT_229597.
- D-Fructose 6-phosphate <=> D-Fructose 1,6-bisphosphate. ATP + D-Fructose 6-phosphate <=> ADP + D-Fructose 1,6-bisphosphate (R00756, EC 2.7.1.11). Catalysed by 6-phosphofructokinase 1: LACBIDRAFT_297266.
- D-Fructose 1,6-bisphosphate <=> Glycerone phosphate + D-Glyceraldehyde 3-phosphate (R01068, EC 4.1.2.13). Catalysed by fructose-bisphosphate aldolase, class II: LACBIDRAFT_291195, LACBIDRAFT_303855.
- D-Glyceraldehyde 3-phosphate <=> Glycerone phosphate (R01015, EC 5.3.1.1). Catalysed by triosephosphate isomerase (TIM): LACBIDRAFT_184184.
- D-Glyceraldehyde 3-phosphate <=> 3-Phospho-D-glyceroyl phosphate. D-Glyceraldehyde 3-phosphate + Orthophosphate + NAD+ <=> 3-Phospho-D-glyceroyl phosphate + NADH + H+ (R01061, EC 1.2.1.12). Catalysed by glyceraldehyde 3-phosphate dehydrogenase (phosphorylating): LACBIDRAFT_184409, LACBIDRAFT_295504, LACBIDRAFT_318873.
- D-Glyceraldehyde 3-phosphate + D-Fructose 6-phosphate <=> D-Erythrose 4-phosphate + D-Xylulose 5-phosphate. D-Fructose 6-phosphate + D-Glyceraldehyde 3-phosphate <=> D-Erythrose 4-phosphate + D-Xylulose 5-phosphate (R01067, EC 2.2.1.1). Catalysed by transketolase: LACBIDRAFT_315910.
- D-Glyceraldehyde 3-phosphate + Sedoheptulose 7-phosphate <=> D-Xylulose 5-phosphate + D-Ribose 5-phosphate. Sedoheptulose 7-phosphate + D-Glyceraldehyde 3-phosphate <=> D-Ribose 5-phosphate + D-Xylulose 5-phosphate (R01641, EC 2.2.1.1). Catalysed by transketolase: LACBIDRAFT_315910.
- D-Ribose 5-phosphate <=> 5-Phospho-alpha-D-ribose 1-diphosphate. ATP + D-Ribose 5-phosphate <=> AMP + 5-Phospho-alpha-D-ribose 1-diphosphate (R01049, EC 2.7.6.1). Catalysed by ribose-phosphate pyrophosphokinase: LACBIDRAFT_243771, LACBIDRAFT_247694.
- D-Ribose 5-phosphate <=> D-Ribulose 5-phosphate (R01056, EC 5.3.1.6). Catalysed by ribose 5-phosphate isomerase A: LACBIDRAFT_248375.
- D-Glyceraldehyde 3-phosphate + Sedoheptulose 7-phosphate <=> D-Erythrose 4-phosphate + D-Fructose 6-phosphate. Sedoheptulose 7-phosphate + D-Glyceraldehyde 3-phosphate <=> D-Erythrose 4-phosphate + D-Fructose 6-phosphate (R08575, EC 2.2.1.2). Catalysed by transaldolase: LACBIDRAFT_248359, LACBIDRAFT_303585.
- D-Fructose 6-phosphate <=> D-Fructose 1,6-bisphosphate. D-Fructose 1,6-bisphosphate + H2O <=> D-Fructose 6-phosphate + Orthophosphate (R00762, EC 3.1.3.11). Catalysed by fructose-1,6-bisphosphatase I: LACBIDRAFT_191037.
- L-2-Aminoadipate <=> 2-Oxoadipate. L-2-Aminoadipate + 2-Oxoglutarate <=> 2-Oxoadipate + L-Glutamate (R01939, EC 2.6.1.39). Catalysed by aromatic amino acid aminotransferase I / 2-aminoadipate transaminase: LACBIDRAFT_311755.
- 2-Oxoadipate <=> Glutaryl-CoA. 2-Oxoadipate + CoA + NAD+ <=> Glutaryl-CoA + CO2 + NADH + H+ (R01933, EC 1.2.1.-). Catalysed by dihydrolipoyl dehydrogenase: LACBIDRAFT_182385; 2-oxoglutarate dehydrogenase E2 component (dihydrolipoamide succinyltransferase): LACBIDRAFT_384857.
- Glutaryl-CoA <=> Crotonoyl-CoA. Glutaryl-CoA + Electron-transferring flavoprotein <=> Crotonoyl-CoA + Reduced electron-transferring flavoprotein + CO2 (R02488, EC 1.3.8.6). Catalysed by glutaryl-CoA dehydrogenase: GCD (LACBIDRAFT_296371).
- L-2-Aminoadipate <=> L-2-Aminoadipate adenylate. L-2-Aminoadipate + ATP <=> L-2-Aminoadipate adenylate + Diphosphate (R03098, EC 1.2.1.95). Catalysed by L-2-aminoadipate reductase: LbLYS1 (LACBIDRAFT_184376).
- L-2-Aminoadipate adenylate <=> alpha-Aminoadipoyl-S-acyl enzyme. L-2-Aminoadipate adenylate + Holo-Lys2 <=> alpha-Aminoadipoyl-S-acyl enzyme + AMP (R04863, EC 1.2.1.95). Catalysed by L-2-aminoadipate reductase: LbLYS1.
- alpha-Aminoadipoyl-S-acyl enzyme <=> L-2-Aminoadipate 6-semialdehyde. alpha-Aminoadipoyl-S-acyl enzyme + NADPH + H+ <=> L-2-Aminoadipate 6-semialdehyde + Holo-Lys2 + NADP+ (R04390, EC 1.2.1.95). Catalysed by L-2-aminoadipate reductase: LbLYS1.
- L-2-Aminoadipate 6-semialdehyde <=> N6-(L-1,3-Dicarboxypropyl)-L-lysine. N6-(L-1,3-Dicarboxypropyl)-L-lysine + NAD+ + H2O <=> L-Glutamate + L-2-Aminoadipate 6-semialdehyde + NADH + H+ (R02313, EC 1.5.1.9). Catalysed by alpha-aminoadipic semialdehyde synthase: LACBIDRAFT_241294.
- N6-(L-1,3-Dicarboxypropyl)-L-lysine <=> L-Lysine. N6-(L-1,3-Dicarboxypropyl)-L-lysine + NAD+ + H2O <=> L-Lysine + 2-Oxoglutarate + NADH + H+ (R00715, EC 1.5.1.7). Catalysed by saccharopine dehydrogenase (NAD+, L-lysine forming): LACBIDRAFT_228788.
- N6-(L-1,3-Dicarboxypropyl)-L-lysine <=> L-Lysine. N6-(L-1,3-Dicarboxypropyl)-L-lysine + NADP+ + H2O <=> L-Lysine + 2-Oxoglutarate + NADPH + H+ (R00716, EC 1.5.1.8). Catalysed by alpha-aminoadipic semialdehyde synthase: LACBIDRAFT_241294.
- L-2-Aminoadipate 6-semialdehyde <=> N6-(L-1,3-Dicarboxypropyl)-L-lysine. N6-(L-1,3-Dicarboxypropyl)-L-lysine + NADP+ + H2O <=> L-Glutamate + L-2-Aminoadipate 6-semialdehyde + NADPH + H+ (R02315, EC 1.5.1.10). Catalysed by spermidine synthase / saccharopine dehydrogenase (NADP+, L-glutamate-forming): LACBIDRAFT_177008.
- L-2-Aminoadipate <=> L-2-Aminoadipate 6-semialdehyde. L-2-Aminoadipate 6-semialdehyde + NAD+ + H2O <=> L-2-Aminoadipate + NADH + H+ (R03102, EC 1.2.1.31). Catalysed by aldehyde dehydrogenase family 7 member A1: LACBIDRAFT_248281.
- L-2-Aminoadipate <=> L-2-Aminoadipate 6-semialdehyde. L-2-Aminoadipate 6-semialdehyde + NADP+ + H2O <=> L-2-Aminoadipate + NADPH + H+ (R03103, EC 1.2.1.31). Catalysed by aldehyde dehydrogenase family 7 member A1: LACBIDRAFT_248281.
- S-Adenosyl-L-methionine <=> S-Adenosylmethioninamine. S-Adenosyl-L-methionine + H+ <=> S-Adenosylmethioninamine + CO2 (R00178, EC 4.1.1.50). Catalysed by S-adenosylmethionine decarboxylase: LACBIDRAFT_172677.
- L-Arginine <=> Urea + L-Ornithine. L-Arginine + H2O <=> L-Ornithine + Urea (R00551, EC 3.5.3.1). Catalysed by arginase: LACBIDRAFT_176615.
- Prephenate <=> 3-(4-Hydroxyphenyl)pyruvate. Prephenate + NADP+ <=> 3-(4-Hydroxyphenyl)pyruvate + CO2 + NADPH + H+ (R01730, EC 1.3.1.13). Catalysed by prephenate dehydrogenase (NADP+): LACBIDRAFT_248404.
- Isocitrate <=> 2-Oxoglutarate. Isocitrate + NAD+ <=> 2-Oxoglutarate + CO2 + NADH + H+ (R00709, EC 1.1.1.41). Catalysed by isocitrate dehydrogenase (NAD+): LACBIDRAFT_311842, LACBIDRAFT_311861.
- Isocitrate <=> Oxalosuccinate. Isocitrate + NADP+ <=> Oxalosuccinate + NADPH + H+ (R01899, EC 1.1.1.42). Catalysed by isocitrate dehydrogenase: LACBIDRAFT_317084.
- Oxalosuccinate <=> 2-Oxoglutarate. Oxalosuccinate <=> 2-Oxoglutarate + CO2 (R00268, EC 1.1.1.42). Catalysed by isocitrate dehydrogenase: LACBIDRAFT_317084.
- (S)-Malate <=> Fumarate. (S)-Malate <=> Fumarate + H2O (R01082, EC 4.2.1.2). Catalysed by fumarate hydratase, class II: LACBIDRAFT_300776.
- D-Glucose 1-phosphate <=> alpha-D-Glucose 6-phosphate (R00959, EC 5.4.2.2). Catalysed by phosphoglucomutase: LACBIDRAFT_305339.
- alpha-D-Glucose 6-phosphate <=> beta-D-Glucose 6-phosphate (R02739, EC 5.1.3.15, 5.3.1.9). Catalysed by glucose-6-phosphate 1-epimerase: LACBIDRAFT_300664; glucose-6-phosphate isomerase: LACBIDRAFT_320024.
- beta-D-Glucose 6-phosphate <=> D-Glucono-1,5-lactone 6-phosphate. beta-D-Glucose 6-phosphate + NADP+ <=> D-Glucono-1,5-lactone 6-phosphate + NADPH + H+ (R02736, EC 1.1.1.363, 1.1.1.49). Catalysed by glucose-6-phosphate 1-dehydrogenase: LACBIDRAFT_188936.
- D-Glucono-1,5-lactone 6-phosphate <=> 6-Phospho-D-gluconate. D-Glucono-1,5-lactone 6-phosphate + H2O <=> 6-Phospho-D-gluconate (R02035, EC 3.1.1.31). Catalysed by 6-phosphogluconolactonase: LACBIDRAFT_291579.
- 6-Phospho-D-gluconate <=> D-Ribulose 5-phosphate. 6-Phospho-D-gluconate + NADP+ <=> D-Ribulose 5-phosphate + CO2 + NADPH + H+ (R01528, EC 1.1.1.44). Catalysed by 6-phosphogluconate dehydrogenase: LACBIDRAFT_293971.
- 6-Phospho-D-gluconate <=> D-Ribulose 5-phosphate. 6-Phospho-D-gluconate + NAD+ <=> D-Ribulose 5-phosphate + CO2 + NADH + H+ (R10221, EC 1.1.1.343). Catalysed by 6-phosphogluconate dehydrogenase: LACBIDRAFT_293971.
- beta-D-Glucose 6-phosphate <=> D-Glucono-1,5-lactone 6-phosphate. beta-D-Glucose 6-phosphate + NAD+ <=> D-Glucono-1,5-lactone 6-phosphate + NADH + H+ (R10907, EC 1.1.1.363). Catalysed by glucose-6-phosphate 1-dehydrogenase: LACBIDRAFT_188936.
- alpha-D-Glucose 6-phosphate <=> beta-D-Fructose 6-phosphate (R02740, EC 5.3.1.9). Catalysed by glucose-6-phosphate isomerase: LACBIDRAFT_320024.
- alpha-D-Glucose 6-phosphate <=> D-Fructose 6-phosphate (R13199, EC 5.3.1.9). Catalysed by glucose-6-phosphate isomerase: LACBIDRAFT_320024.
- D-Glucose 1-phosphate <=> D-Glucose 6-phosphate (R08639, EC 5.4.2.2). Catalysed by phosphoglucomutase: LACBIDRAFT_305339.
- D-Glucose 6-phosphate <=> D-Glucose. ATP + D-Glucose <=> ADP + D-Glucose 6-phosphate (R00299, EC 2.7.1.1). Catalysed by hexokinase: LACBIDRAFT_184098, LACBIDRAFT_312018.
- D-Glucono-1,5-lactone <=> D-Gluconic acid. D-Glucono-1,5-lactone + H2O <=> D-Gluconic acid (R01519, EC 3.1.1.17). Catalysed by gluconolactonase: LACBIDRAFT_248522.
- D-Gluconic acid <=> 6-Phospho-D-gluconate. ATP + D-Gluconic acid <=> ADP + 6-Phospho-D-gluconate (R01737, EC 2.7.1.12). Catalysed by gluconokinase: LACBIDRAFT_314161.
- D-Glucose 6-phosphate <=> D-Fructose 6-phosphate (R00771, EC 5.3.1.9). Catalysed by glucose-6-phosphate isomerase: LACBIDRAFT_320024.
- D-Glucose 6-phosphate <=> 1D-myo-Inositol 3-phosphate (R07324, EC 5.5.1.4). Catalysed by myo-inositol-1-phosphate synthase: LACBIDRAFT_190813, LACBIDRAFT_250381, LACBIDRAFT_298257.
- 1D-myo-Inositol 3-phosphate <=> myo-Inositol. 1D-myo-Inositol 3-phosphate + H2O <=> myo-Inositol + Orthophosphate (R01187, EC 3.1.3.25). Catalysed by myo-inositol-1(or 4)-monophosphatase: LACBIDRAFT_301448.
- Starch <=> D-Glucose 1-phosphate. Starch + Orthophosphate <=> Amylose + D-Glucose 1-phosphate (R02111, EC 2.4.1.1). Catalysed by glycogen phosphorylase: LACBIDRAFT_307719; glycogen debranching enzyme: LACBIDRAFT_302750.
- Starch <=> Maltose + Dextrin. Starch <=> Dextrin + Maltose (R02112, EC 3.2.1.1). Catalysed by alpha-amylase: LACBIDRAFT_247310, LACBIDRAFT_297021, LbAmy1b (LACBIDRAFT_395881), LbAmy1a (LACBIDRAFT_395886).
- Maltodextrin <=> Maltose. Maltodextrin + H2O <=> Maltose (R11262, EC 3.2.1.1). Catalysed by alpha-amylase: LACBIDRAFT_247310, LACBIDRAFT_297021, LbAmy1b, LbAmy1a.
- alpha,alpha-Trehalose <=> D-Glucose. alpha,alpha-Trehalose + H2O <=> 2 D-Glucose (R00010, EC 3.2.1.28). Catalysed by alpha,alpha-trehalase: LACBIDRAFT_245054, LACBIDRAFT_297216.
- L-Homoserine <=> O-Succinyl-L-homoserine. Succinyl-CoA + L-Homoserine <=> CoA + O-Succinyl-L-homoserine (R01777, EC 2.3.1.46). Catalysed by homoserine O-acetyltransferase/O-succinyltransferase: LACBIDRAFT_190384.
- O-Succinyl-L-homoserine <=> Succinate + L-Cystathionine. O-Succinyl-L-homoserine + L-Cysteine <=> L-Cystathionine + Succinate (R03260, EC 2.5.1.48). Catalysed by cystathionine gamma-synthase: LACBIDRAFT_235424, LACBIDRAFT_311699.
- Succinate <=> Succinyl-CoA. GTP + Succinate + CoA <=> GDP + Orthophosphate + Succinyl-CoA (R00432, EC 6.2.1.4). Catalysed by succinyl-CoA synthetase alpha subunit: LACBIDRAFT_300566; succinyl-CoA synthetase beta subunit: LACBIDRAFT_301769.
- Succinate <=> Succinyl-CoA. ITP + Succinate + CoA <=> IDP + Orthophosphate + Succinyl-CoA (R00727, EC 6.2.1.4). Catalysed by succinyl-CoA synthetase alpha subunit: LACBIDRAFT_300566; succinyl-CoA synthetase beta subunit: LACBIDRAFT_301769.
- Succinate <=> Fumarate. Quinone + Succinate <=> Hydroquinone + Fumarate (R02164, EC 1.3.5.1). Catalysed by succinate dehydrogenase (ubiquinone) flavoprotein subunit: LACBIDRAFT_188373, LACBIDRAFT_247971; succinate dehydrogenase (ubiquinone) iron-sulfur subunit: LACBIDRAFT_182791; succinate dehydrogenase (ubiquinone) cytochrome b560 subunit: LACBIDRAFT_189604, LACBIDRAFT_295137; succinate dehydrogenase (ubiquinone) membrane anchor subunit: LACBIDRAFT_249103.
- L-Threonine <=> Glycine. L-Threonine <=> Glycine + Acetaldehyde (R00751, EC 4.1.2.48). Catalysed by threonine aldolase: LACBIDRAFT_301794.
- L-Threonine <=> 2-Oxobutanoate. L-Threonine <=> 2-Oxobutanoate + Ammonia (R00996, EC 4.3.1.19). Catalysed by threonine dehydratase: LACBIDRAFT_313707; L-serine/L-threonine ammonia-lyase: LACBIDRAFT_167586.
- Fe-coproporphyrin III <=> Coproporphyrin III. Fe-coproporphyrin III + 2 H+ <=> Coproporphyrin III + Fe2+ (R11329, EC 4.99.1.9). Catalysed by protoporphyrin/coproporphyrin ferrochelatase: LACBIDRAFT_313652.
- Aminofructose 6-phosphate <=> Iminoerythrose 4-phosphate. Aminofructose 6-phosphate + D-Ribose 5-phosphate <=> Iminoerythrose 4-phosphate + Sedoheptulose 7-phosphate (R06590, EC 2.2.1.1). Catalysed by transketolase: LACBIDRAFT_315910.
- AMP <=> ADP. ADP + H2O <=> AMP + Orthophosphate (R00122, EC 3.6.1.5). Catalysed by Golgi apyrase: LACBIDRAFT_238748.
- AMP <=> ADP. ATP + AMP <=> 2 ADP (R00127, EC 2.7.4.3). Catalysed by adenylate kinase: LACBIDRAFT_290988; adenylate kinase: LACBIDRAFT_228884.
- IMP <=> 1-(5'-Phosphoribosyl)-5-formamido-4-imidazolecarboxamide. IMP + H2O <=> 1-(5'-Phosphoribosyl)-5-formamido-4-imidazolecarboxamide (R01127, EC 3.5.4.10). Catalysed by phosphoribosylaminoimidazolecarboxamide formyltransferase / IMP cyclohydrolase: LACBIDRAFT_291261.
- IMP <=> Xanthosine 5'-phosphate. IMP + NAD+ + H2O <=> Xanthosine 5'-phosphate + NADH + H+ (R01130, EC 1.1.1.205). Catalysed by IMP dehydrogenase: LACBIDRAFT_173457.
- Xanthosine 5'-phosphate <=> Xanthosine. Xanthosine 5'-phosphate + H2O <=> Xanthosine + Orthophosphate (R02719, EC 3.1.3.5). Catalysed by 5'-nucleotidase: LACBIDRAFT_316088.
- Xanthosine <=> Xanthine. Xanthosine + Orthophosphate <=> Xanthine + alpha-D-Ribose 1-phosphate (R02297, EC 2.4.2.1). Catalysed by purine-nucleoside phosphorylase: LACBIDRAFT_319739.
- L-Asparagine <=> L-Aspartate. L-Asparagine + H2O <=> L-Aspartate + Ammonia (R00485, EC 3.5.1.1). Catalysed by L-asparaginase / beta-aspartyl-peptidase: LACBIDRAFT_299240.
- Sulfate <=> Adenylyl sulfate. ATP + Sulfate <=> Diphosphate + Adenylyl sulfate (R00529, EC 2.7.7.4). Catalysed by sulfate adenylyltransferase: LACBIDRAFT_183631.
- L-Asparagine <=> L-Aspartate. ATP + L-Aspartate + L-Glutamine + H2O <=> AMP + Diphosphate + L-Asparagine + L-Glutamate (R00578, EC 6.3.5.4). Catalysed by asparagine synthase (glutamine-hydrolysing): LACBIDRAFT_188009.
- Ethanol <=> Acetaldehyde. Ethanol + NAD+ <=> Acetaldehyde + NADH + H+ (R00754, EC 1.1.1.1). Catalysed by S-(hydroxymethyl)glutathione dehydrogenase / alcohol dehydrogenase: LACBIDRAFT_292173; alcohol dehydrogenase, propanol-preferring: LACBIDRAFT_179500, LACBIDRAFT_324584.
- 5-Phosphoribosylamine <=> 5-Phospho-alpha-D-ribose 1-diphosphate. 5-Phosphoribosylamine + Diphosphate + L-Glutamate <=> L-Glutamine + 5-Phospho-alpha-D-ribose 1-diphosphate + H2O (R01072, EC 2.4.2.14). Catalysed by amidophosphoribosyltransferase: LACBIDRAFT_305864.
- L-Leucine <=> 4-Methyl-2-oxopentanoate. L-Leucine + 2-Oxoglutarate <=> 4-Methyl-2-oxopentanoate + L-Glutamate (R01090, EC 2.6.1.42). Catalysed by branched-chain amino acid aminotransferase: LACBIDRAFT_181461, LACBIDRAFT_303988.
- Butanoyl-CoA <=> Crotonoyl-CoA. Butanoyl-CoA + FAD <=> FADH2 + Crotonoyl-CoA (R01175, EC 1.3.3.6, 1.3.8.7). Catalysed by acyl-CoA oxidase: LACBIDRAFT_319093; acyl-CoA dehydrogenase: LACBIDRAFT_305700; short-chain 2-methylacyl-CoA dehydrogenase: LACBIDRAFT_191220.
- beta-D-Glucose <=> beta-D-Glucose 6-phosphate. ATP + beta-D-Glucose <=> ADP + beta-D-Glucose 6-phosphate (R01600, EC 2.7.1.1). Catalysed by hexokinase: LACBIDRAFT_184098, LACBIDRAFT_312018.
- alpha-D-Glucose <=> alpha-D-Glucose 6-phosphate. ATP + alpha-D-Glucose <=> ADP + alpha-D-Glucose 6-phosphate (R01786, EC 2.7.1.1). Catalysed by hexokinase: LACBIDRAFT_184098, LACBIDRAFT_312018.
- Homoisocitrate <=> 2-Oxoadipate. Homoisocitrate + NAD+ <=> 2-Oxoadipate + CO2 + NADH + H+ (R01934, EC 1.1.1.87). Catalysed by homoisocitrate dehydrogenase: LACBIDRAFT_229977.
- 2-Hexaprenyl-3-methyl-5-hydroxy-6-methoxy-1,4-benzoquinone <=> Ubiquinone-6. 2-Hexaprenyl-3-methyl-5-hydroxy-6-methoxy-1,4-benzoquinone + S-Adenosyl-L-methionine <=> Ubiquinone-6 + S-Adenosyl-L-homocysteine (R02175, EC 2.1.1.64). Catalysed by polyprenyldihydroxybenzoate methyltransferase / 3-demethylubiquinol 3-O-methyltransferase: LACBIDRAFT_229597.
- N-Acetylornithine <=> N-Acetyl-L-glutamate 5-semialdehyde. N-Acetylornithine + 2-Oxoglutarate <=> N-Acetyl-L-glutamate 5-semialdehyde + L-Glutamate (R02283, EC 2.6.1.11). Catalysed by acetylornithine aminotransferase: LACBIDRAFT_305721.
- Prunasin <=> Mandelonitrile. Prunasin + H2O <=> Mandelonitrile + D-Glucose (R02558, EC 3.2.1.21). Catalysed by beta-glucosidase: LACBIDRAFT_178737, LACBIDRAFT_189477.
- Prunasin <=> Amygdalin. Prunasin + D-Glucose <=> Amygdalin + H2O (R02985, EC 3.2.1.21). Catalysed by beta-glucosidase: LACBIDRAFT_178737, LACBIDRAFT_189477.
- (S)-3-Hydroxybutanoyl-CoA <=> Crotonoyl-CoA. (S)-3-Hydroxybutanoyl-CoA <=> Crotonoyl-CoA + H2O (R03026, EC 4.2.1.17). Catalysed by enoyl-CoA hydratase: ECH-3 (LACBIDRAFT_234621).
- (S)-2-Methylbutanoyl-CoA <=> 2-Methylbut-2-enoyl-CoA. (S)-2-Methylbutanoyl-CoA + Acceptor <=> 2-Methylbut-2-enoyl-CoA + Reduced acceptor (R03172, EC 1.3.8.5, 1.3.8.7). Catalysed by acyl-CoA dehydrogenase: LACBIDRAFT_305700; short-chain 2-methylacyl-CoA dehydrogenase: LACBIDRAFT_191220.
- Links (S)-2-Methylbutanoyl-CoA and CoA. (S)-2-Methylbutanoyl-CoA + Enzyme N6-(dihydrolipoyl)lysine <=> CoA + [Dihydrolipoyllysine-residue (2-methylpropanoyl)transferase] S-(2-methylbutanoyl)dihydrolipoyllysine (R03174, EC 2.3.1.168). Catalysed by 2-oxoisovalerate dehydrogenase E2 component (dihydrolipoyl transacylase): LACBIDRAFT_303987.
- 5-Phosphoribosylamine <=> 5'-Phosphoribosylglycinamide. ATP + 5-Phosphoribosylamine + Glycine <=> ADP + Orthophosphate + 5'-Phosphoribosylglycinamide (R04144, EC 6.3.4.13). Catalysed by phosphoribosylamine--glycine ligase / phosphoribosylformylglycinamidine cyclo-ligase: ade8 (LACBIDRAFT_181423).
- 5'-Phosphoribosylglycinamide <=> 5'-Phosphoribosyl-N-formylglycinamide. 10-Formyltetrahydrofolate + 5'-Phosphoribosylglycinamide <=> Tetrahydrofolate + 5'-Phosphoribosyl-N-formylglycinamide (R04325, EC 2.1.2.2). Catalysed by phosphoribosylglycinamide formyltransferase: LACBIDRAFT_235377.
- 5'-Phosphoribosyl-N-formylglycinamide <=> 2-(Formamido)-N1-(5'-phosphoribosyl)acetamidine. ATP + 5'-Phosphoribosyl-N-formylglycinamide + L-Glutamine + H2O <=> ADP + Orthophosphate + 2-(Formamido)-N1-(5'-phosphoribosyl)acetamidine + L-Glutamate (R04463, EC 6.3.5.3). Catalysed by phosphoribosylformylglycinamidine synthase: LACBIDRAFT_186602.
- 2-(Formamido)-N1-(5'-phosphoribosyl)acetamidine <=> Aminoimidazole ribotide. ATP + 2-(Formamido)-N1-(5'-phosphoribosyl)acetamidine <=> ADP + Orthophosphate + Aminoimidazole ribotide (R04208, EC 6.3.3.1). Catalysed by phosphoribosylamine--glycine ligase / phosphoribosylformylglycinamidine cyclo-ligase: ade8.
- 1-(5-Phospho-D-ribosyl)-5-amino-4-imidazolecarboxylate <=> Aminoimidazole ribotide. 1-(5-Phospho-D-ribosyl)-5-amino-4-imidazolecarboxylate <=> Aminoimidazole ribotide + CO2 (R04209, EC 4.1.1.21). Catalysed by phosphoribosylaminoimidazole carboxylase: LACBIDRAFT_318305.
- 1-(5-Phospho-D-ribosyl)-5-amino-4-imidazolecarboxylate <=> 1-(5'-Phosphoribosyl)-5-amino-4-(N-succinocarboxamide)-imidazole. ATP + 1-(5-Phospho-D-ribosyl)-5-amino-4-imidazolecarboxylate + L-Aspartate <=> ADP + Orthophosphate + 1-(5'-Phosphoribosyl)-5-amino-4-(N-succinocarboxamide)-imidazole (R04591, EC 6.3.2.6). Catalysed by phosphoribosylaminoimidazole-succinocarboxamide synthase: LACBIDRAFT_306060.
- 1-(5'-Phosphoribosyl)-5-amino-4-(N-succinocarboxamide)-imidazole <=> 1-(5'-Phosphoribosyl)-5-amino-4-imidazolecarboxamide. 1-(5'-Phosphoribosyl)-5-amino-4-(N-succinocarboxamide)-imidazole <=> Fumarate + 1-(5'-Phosphoribosyl)-5-amino-4-imidazolecarboxamide (R04559, EC 4.3.2.2). Catalysed by adenylosuccinate lyase: LACBIDRAFT_291078.
- 1-(5'-Phosphoribosyl)-5-amino-4-imidazolecarboxamide <=> 1-(5'-Phosphoribosyl)-5-formamido-4-imidazolecarboxamide. 10-Formyltetrahydrofolate + 1-(5'-Phosphoribosyl)-5-amino-4-imidazolecarboxamide <=> Tetrahydrofolate + 1-(5'-Phosphoribosyl)-5-formamido-4-imidazolecarboxamide (R04560, EC 2.1.2.3). Catalysed by phosphoribosylaminoimidazolecarboxamide formyltransferase / IMP cyclohydrolase: LACBIDRAFT_291261.
- (2S,3S)-3-Hydroxy-2-methylbutanoyl-CoA <=> 2-Methylbut-2-enoyl-CoA. (2S,3S)-3-Hydroxy-2-methylbutanoyl-CoA <=> 2-Methylbut-2-enoyl-CoA + H2O (R04204, EC 4.2.1.17). Catalysed by enoyl-CoA hydratase: ECH-3.
- Homoisocitrate <=> (Z)-But-1-ene-1,2,4-tricarboxylate. Homoisocitrate <=> (Z)-But-1-ene-1,2,4-tricarboxylate + H2O (R04371, EC 4.2.1.36). Catalysed by homoaconitate hydratase: LACBIDRAFT_184939.
- Lathosterol <=> 7-Dehydrocholesterol. Lathosterol + 2 Ferrocytochrome b5 + Oxygen + 2 H+ <=> 7-Dehydrocholesterol + 2 Ferricytochrome b5 + 2 H2O (R07215, EC 1.14.19.20). Catalysed by Delta7-sterol 5-desaturase: ERG3.
- Very-long-chain (3R)-3-hydroxyacyl-CoA <=> Very-long-chain 3-oxoacyl-CoA. Very-long-chain (3R)-3-hydroxyacyl-CoA + NADP+ <=> Very-long-chain 3-oxoacyl-CoA + NADPH + H+ (R10826, EC 1.1.1.330). Catalysed by 17beta-estradiol 17-dehydrogenase / very-long-chain 3-oxoacyl-CoA reductase: LACBIDRAFT_192627.
- Very-long-chain trans-2,3-dehydroacyl-CoA <=> Very-long-chain acyl-CoA. Very-long-chain acyl-CoA + NADP+ <=> Very-long-chain trans-2,3-dehydroacyl-CoA + NADPH + H+ (R10828, EC 1.3.1.93). Catalysed by very-long-chain enoyl-CoA reductase: LACBIDRAFT_251245.
- UDP-glucose <=> D-Glucose 1-phosphate. UTP + D-Glucose 1-phosphate <=> Diphosphate + UDP-glucose (R00289, EC 2.7.7.9). Catalysed by UTP--glucose-1-phosphate uridylyltransferase: LACBIDRAFT_184494, LACBIDRAFT_296245.
- UDP-glucose <=> Amylose. UDP-glucose + Amylose <=> UDP + Amylose (R00292, EC 2.4.1.11). Catalysed by glycogen synthase: LACBIDRAFT_189159; glycogenin: LACBIDRAFT_291682.
- D-Fructose <=> D-Fructose 6-phosphate. ATP + D-Fructose <=> ADP + D-Fructose 6-phosphate (R00760, EC 2.7.1.1). Catalysed by hexokinase: LACBIDRAFT_184098, LACBIDRAFT_312018.
- Sucrose <=> D-Fructose. Sucrose + H2O <=> D-Fructose + D-Glucose (R00801, EC 3.2.1.20). Catalysed by alpha-glucosidase: LACBIDRAFT_252397.
- UDP-glucose <=> alpha,alpha'-Trehalose 6-phosphate. UDP-glucose + alpha-D-Glucose 6-phosphate <=> UDP + alpha,alpha'-Trehalose 6-phosphate (R02737, EC 2.4.1.15). Catalysed by trehalose 6-phosphate synthase: LACBIDRAFT_234950; trehalose 6-phosphate synthase/phosphatase: LACBIDRAFT_306794.
- alpha,alpha'-Trehalose 6-phosphate <=> alpha,alpha-Trehalose. alpha,alpha'-Trehalose 6-phosphate + H2O <=> alpha,alpha-Trehalose + Orthophosphate (R02778, EC 3.1.3.12). Catalysed by trehalose 6-phosphate synthase/phosphatase: LACBIDRAFT_306794.
- (S)-3-Methyl-2-oxopentanoic acid + Enzyme N6-(lipoyl)lysine <=> [Dihydrolipoyllysine-residue (2-methylpropanoyl)transferase] S-(2-methylbutanoyl)dihydrolipoyllysine + CO2 (R04225, EC 1.2.4.4). Catalysed by 2-oxoisovalerate dehydrogenase E1 component subunit alpha: LACBIDRAFT_230442; 2-oxoisovalerate dehydrogenase E1 component subunit beta: LACBIDRAFT_319398.
- Episterol + 2 Ferrocytochrome b5 + Oxygen + 2 H+ <=> 5,7,24(28)-Ergostatrienol + 2 Ferricytochrome b5 + 2 H2O (R07505). Catalysed by Delta7-sterol 5-desaturase: ERG3.
- Enzyme N6-(dihydrolipoyl)lysine + NAD+ <=> Enzyme N6-(lipoyl)lysine + NADH + H+ (R07618, EC 1.8.1.4). Catalysed by dihydrolipoyl dehydrogenase: LACBIDRAFT_182385.

Other genes on the map
- LACBIDRAFT_188370: pyruvate decarboxylase THI3 [K01568; EC 4.1.1.1]
- LACBIDRAFT_255862: pyruvate decarboxylase PDC2 [K01568; EC 4.1.1.1]
- LACBIDRAFT_298401: hypothetical protein [K20247; EC 4.4.1.36]
- LACBIDRAFT_318750: alpha,alpha-trehalose-phosphate synthase [K22337]

Modules complete in this genome
- Valine/isoleucine biosynthesis, pyruvate => valine / 2-oxobutanoate => isoleucine (M00019)
- Shikimate pathway, phosphoenolpyruvate + erythrose-4P => chorismate (M00022)
- Tryptophan biosynthesis, chorismate => tryptophan (M00023)
- C10-C20 isoprenoid biosynthesis, non-plant eukaryotes (M00367)
- Histidine biosynthesis, PRPP => histidine (M00026)
- Glyoxylate cycle (M00012)
- Threonine biosynthesis, aspartate => homoserine => threonine (M00018)
- Leucine biosynthesis, 2-oxoisovalerate => 2-oxoisocaproate (M00432)
- Heme biosynthesis, animals and fungi, glycine => heme (M00868)
- Ergothioneine biosynthesis, fungi, histidine => ergothioneine (M01061)

Related pathways
- Glycolysis / Gluconeogenesis; Citrate cycle (TCA cycle); Pentose phosphate pathway; Ascorbate and aldarate metabolism; Cutin, suberine and wax biosynthesis; Steroid biosynthesis; Ubiquinone and other terpenoid-quinone biosynthesis; Arginine biosynthesis; Purine metabolism; Alanine, aspartate and glutamate metabolism; Glycine, serine and threonine metabolism; Monobactam biosynthesis; Cysteine and methionine metabolism; Valine, leucine and isoleucine degradation; Valine, leucine and isoleucine biosynthesis; Lysine biosynthesis; Carbapenem biosynthesis; Histidine metabolism; Tryptophan metabolism; Phenylalanine, tyrosine and tryptophan biosynthesis; Cyanoamino acid metabolism; Starch and sucrose metabolism; Glycerophospholipid metabolism; alpha-Linolenic acid metabolism; Glyoxylate and dicarboxylate metabolism; Butanoate metabolism; Riboflavin metabolism; Pantothenate and CoA biosynthesis; Porphyrin metabolism; Terpenoid backbone biosynthesis; Biosynthesis of various plant secondary metabolites
